1249655.3 (emmamglass/PATHGENN): Exchange and demand reactions
Organism: Ehrlichia chaffeensis str. Saint Vincent
54 reactions.

Boundary reactions, extracellular, both ways: L-Tyrosine; Fe2+; 3-Oxalomalate; Citrulline; Cl-; L-Leucine; L-Alanine; PAN; Thiamin; Riboflavin; L-Cysteine; L-Threonine; Oxalate; K+; Citrate; Folate; Tetrathionate; Nicotinamide; Phosphate; Na+; PQQH2; L-Tryptophan; Nitrate; Pyridoxol; L-Proline; L-Phenylalanine; D-Fructose; Mg; Mn2+; Oxaloacetate; L-Methionine; Inosine; BIOT; Co2+; Deoxycytidine; L-Histidine; L-Valine; Ca2+; H+; H2O; Nitrite; methymenaquinol 7; GLCN; L-Arginine; L-Asparagine; L-Aspartate; L-Glutamine; L-Glutamate; Glycine; L-Isoleucine; L-Lysine; L-Serine; D-Glucose.

Boundary reactions, cytosol, leaves the system: Biomass.